One subsystem of MegaModel for ASV00125;seqs=240088;samples=1074 from 3 members (ModelSEED/MicrobiomeNotebooks), a genome-scale metabolic model of an organism or community that the file does not name: 4 reactions and 2 genes.
The model file names no subsystems; reactions are grouped by the subsystem or pathway that their identifiers have in BiGG, VMH, KEGG or MetaCyc, so a group may be only a fragment of its pathway.

- glycochenodeoxycholate + H2O → chenodeoxycholate + Glycine + H+ in the extracellular space. Glycochenodeoxycholate hydrolysis by bile salt hydrolase (EC 3.5.1.24), encoded by 665956.3.2862_18.peg or 665956.3.3569_18.peg.
- glycocholate + H2O → Cholate + Glycine + H+ in the extracellular space. Glycocholate hydrolysis by bile salt hydrolase (EC 3.5.1.24), encoded by 665956.3.2862_18.peg or 665956.3.3569_18.peg.
- H2O + taurochenodeoxycholate → chenodeoxycholate + H+ + Taurine in the extracellular space. Taurochenodeoxycholate hydrolysis by bile salt hydrolase (EC 3.5.1.24, EC 3.5.1.74), encoded by 665956.3.2862_18.peg or 665956.3.3569_18.peg.
- H2O + taurocholate → Cholate + H+ + Taurine in the extracellular space. Taurocholate hydrolysis by bile salt hydrolase (EC 3.5.1.24), encoded by 665956.3.2862_18.peg or 665956.3.3569_18.peg.

Genes: 665956.3.2862_18.peg, 665956.3.3569_18.peg

Subsystem: Bile acid metabolism